Anaplerotic Reactions in an organism or community that the file does not name
Subsystem of NL_bin_6_pep (JianfengLiu1/Biohydrogen_GEMs_iMeta), a genome-scale metabolic model of an organism or community that the file does not name. It holds 4 reactions and 3 genes.
The model file names no subsystems; reactions are grouped by the subsystem or pathway that their identifiers have in BiGG, VMH, KEGG or MetaCyc, so a group may be only a fragment of its pathway.

1. Inorganic diphosphatase, EC 3.6.1.1
   H2O + Diphosphate => H+ + 2 Phosphate  (cytosol)
   Genes: NL_bin_6_GM001312 or NL_bin_6_GM001587
   Rhea 24576, 24577; KEGG R00004; MetaNetX MNXR100808

2. Inorganic triphosphatase, EC 3.6.1.25
   H2O + Inorganic triphosphate => H+ + Phosphate + Diphosphate  (cytosol)
   Genes: NL_bin_6_GM001312
   Rhea 14157, 14158; KEGG R00138; MetaNetX MNXR103069

3. Malate synthase, EC 2.3.3.9
   Acetyl-CoA + Glyoxylate + H2O => Coenzyme A + H+ + L-Malate  (cytosol)
   Rhea http://identifiers.org/rhea/18181,http://identifiers.org/rhea/18182,http://identifiers.org/rhea/18183,http://identifiers.org/rhea/18184

4. Malic enzyme (NADP), EC 1.1.1.40
   L-Malate + Nicotinamide adenine dinucleotide phosphate => CO2 + Nicotinamide adenine dinucleotide phosphate - reduced + Pyruvate  (cytosol)
   Genes: NL_bin_6_GM000159
   Rhea 18253, 18254; KEGG R00216; MetaNetX MNXR101443